O-glycan metabolism in Homo sapiens
Subsystem of ecModel (SysBioChalmers/EnzymeConstrained_humanModels), a genome-scale metabolic model of Homo sapiens. It holds 57 reactions and 31 genes.

reaction | equation | compartment | EC | gene rule | PMID
arm_HMR_7436: (arm) | L-serine + UDP-N-acetyl-D-galactosamine → pmet_HMR_7436 | Golgi apparatus | - | GALNT16 or GALNTL5 or GALNT7 or GALNT18 or GALNT3 or GALNT12 or GALNT8 or GALNT15 or GALNT5 or GALNT6 or GALNT1 or GALNT2 or GALNT13 or GALNT14 or GALNT10 or GALNTL6 or GALNT11 or GALNT9 or GALNT17 or GALNT4 or POC1B-GALNT4 | -
HMR_7436No1: (No1) | pmet_HMR_7436 [Golgi apparatus] + 8.0051e-05 prot_Q8N428 [extracellular] → H+ [Golgi apparatus] + Tn-antigen [Golgi apparatus] + UDP [Golgi apparatus] | several | - | GALNT16 | -
HMR_7174No1: (No1) | Tn-antigen [Golgi apparatus] + UDP-N-acetylglucosamine [Golgi apparatus] + 3.9739 prot_Q6ZMB0 [extracellular] → core 3 [Golgi apparatus] + H+ [Golgi apparatus] + UDP [Golgi apparatus] | several | - | B3GNT6 | -
arm_HMR_7175: (arm) | core 3 + UDP-N-acetylglucosamine → pmet_HMR_7175 | Golgi apparatus | - | GCNT3 or B3GNT6 | -
HMR_7175No1: (No1) | pmet_HMR_7175 [Golgi apparatus] + 0.42889 prot_O95395 [extracellular] → core 4 [Golgi apparatus] + H+ [Golgi apparatus] + UDP [Golgi apparatus] | several | - | GCNT3 | -
HMR_7175No2: (No2) | 3.9739 prot_Q6ZMB0 [extracellular] + pmet_HMR_7175 [Golgi apparatus] → core 4 [Golgi apparatus] + H+ [Golgi apparatus] + UDP [Golgi apparatus] | several | - | B3GNT6 | -
arm_HMR_7180: (arm) | Tn-antigen + UDP-N-acetylglucosamine → pmet_HMR_7180 | Golgi apparatus | - | GCNT3 or GCNT4 or GCNT1 | -
HMR_7180No1: (No1) | 0.42889 prot_O95395 [extracellular] + pmet_HMR_7180 [Golgi apparatus] → G00031 [Golgi apparatus] + UDP [Golgi apparatus] | several | - | GCNT3 | -
HMR_7181No1: (No1) | G00031 [Golgi apparatus] + UDP-galactose [Golgi apparatus] + 5.4616e-08 prot_O43286 [extracellular] → G00032 [Golgi apparatus] + UDP [Golgi apparatus] | several | - | B4GALT5 | -
HMR_7180No2: (No2) | pmet_HMR_7180 [Golgi apparatus] + 0.42889 prot_Q9P109 [extracellular] → G00031 [Golgi apparatus] + UDP [Golgi apparatus] | several | - | GCNT4 | -
HMR_7180No3: (No3) | pmet_HMR_7180 [Golgi apparatus] + 0.42889 prot_Q02742 [extracellular] → G00031 [Golgi apparatus] + UDP [Golgi apparatus] | several | - | GCNT1 | -
arm_HMR_7438: (arm) | Tn-antigen + UDP-galactose → pmet_HMR_7438 | Golgi apparatus | - | C1GALT1 or C1GALT1C1 | -
HMR_7438No1: (No1) | pmet_HMR_7438 [Golgi apparatus] + 119.048 prot_Q9NS00 [extracellular] → H+ [Golgi apparatus] + T-antigen [Golgi apparatus] + UDP [Golgi apparatus] | several | - | C1GALT1 | -
arm_HMR_7171: (arm) | CMP-N-acetylneuraminate + T-antigen → pmet_HMR_7171 | Golgi apparatus | - | ST3GAL1 or ST3GAL4 or ST3GAL2 | -
HMR_7171No1: (No1) | pmet_HMR_7171 [Golgi apparatus] + 8.6806e-06 prot_Q11201 [extracellular] → CMP [Golgi apparatus] + H+ [Golgi apparatus] + sialyl-T antigen [Golgi apparatus] | several | - | ST3GAL1 | -
HMR_7171No2: (No2) | pmet_HMR_7171 [Golgi apparatus] + 0.00047081 prot_Q11206 [extracellular] → CMP [Golgi apparatus] + H+ [Golgi apparatus] + sialyl-T antigen [Golgi apparatus] | several | - | ST3GAL4 | -
HMR_7171No3: (No3) | pmet_HMR_7171 [Golgi apparatus] + 8.6806e-06 prot_Q16842 [extracellular] → CMP [Golgi apparatus] + H+ [Golgi apparatus] + sialyl-T antigen [Golgi apparatus] | several | - | ST3GAL2 | -
arm_HMR_7440: (arm) | T-antigen + UDP-N-acetylglucosamine → pmet_HMR_7440 | Golgi apparatus | - | GCNT3 or GCNT4 or GCNT1 | -
HMR_7440No1: (No1) | 0.42889 prot_O95395 [extracellular] + pmet_HMR_7440 [Golgi apparatus] → core 2 [Golgi apparatus] + H+ [Golgi apparatus] + UDP [Golgi apparatus] | several | - | GCNT3 | -
HMR_7440No2: (No2) | 0.42889 prot_Q9P109 [extracellular] + pmet_HMR_7440 [Golgi apparatus] → core 2 [Golgi apparatus] + H+ [Golgi apparatus] + UDP [Golgi apparatus] | several | - | GCNT4 | -
HMR_7440No3: (No3) | 0.42889 prot_Q02742 [extracellular] + pmet_HMR_7440 [Golgi apparatus] → core 2 [Golgi apparatus] + H+ [Golgi apparatus] + UDP [Golgi apparatus] | several | - | GCNT1 | -
HMR_7438No2: (No2) | pmet_HMR_7438 [Golgi apparatus] + 119.048 prot_Q96EU7 [extracellular] → H+ [Golgi apparatus] + T-antigen [Golgi apparatus] + UDP [Golgi apparatus] | several | - | C1GALT1C1 | -
HMR_7436No2: (No2) | pmet_HMR_7436 [Golgi apparatus] + 8.0051e-05 prot_Q7Z4T8 [extracellular] → H+ [Golgi apparatus] + Tn-antigen [Golgi apparatus] + UDP [Golgi apparatus] | several | - | GALNTL5 | -
HMR_7436No3: (No3) | pmet_HMR_7436 [Golgi apparatus] + 8.0051e-05 prot_Q86SF2 [extracellular] → H+ [Golgi apparatus] + Tn-antigen [Golgi apparatus] + UDP [Golgi apparatus] | several | - | GALNT7 | -
HMR_7436No4: (No4) | pmet_HMR_7436 [Golgi apparatus] + 8.0051e-05 prot_Q6P9A2 [extracellular] → H+ [Golgi apparatus] + Tn-antigen [Golgi apparatus] + UDP [Golgi apparatus] | several | - | GALNT18 | -
HMR_7436No5: (No5) | pmet_HMR_7436 [Golgi apparatus] + 8.0051e-05 prot_Q14435 [extracellular] → H+ [Golgi apparatus] + Tn-antigen [Golgi apparatus] + UDP [Golgi apparatus] | several | - | GALNT3 | -
HMR_7436No6: (No6) | pmet_HMR_7436 [Golgi apparatus] + 8.0051e-05 prot_Q8IXK2 [extracellular] → H+ [Golgi apparatus] + Tn-antigen [Golgi apparatus] + UDP [Golgi apparatus] | several | - | GALNT12 | -
HMR_7436No7: (No7) | pmet_HMR_7436 [Golgi apparatus] + 8.0051e-05 prot_Q9NY28 [extracellular] → H+ [Golgi apparatus] + Tn-antigen [Golgi apparatus] + UDP [Golgi apparatus] | several | - | GALNT8 | -
HMR_7436No8: (No8) | pmet_HMR_7436 [Golgi apparatus] + 8.0051e-05 prot_Q8N3T1 [extracellular] → H+ [Golgi apparatus] + Tn-antigen [Golgi apparatus] + UDP [Golgi apparatus] | several | - | GALNT15 | -
HMR_7436No9: (No9) | pmet_HMR_7436 [Golgi apparatus] + 8.0051e-05 prot_Q7Z7M9 [extracellular] → H+ [Golgi apparatus] + Tn-antigen [Golgi apparatus] + UDP [Golgi apparatus] | several | - | GALNT5 | -
HMR_7436No10: (No10) | pmet_HMR_7436 [Golgi apparatus] + 8.0051e-05 prot_Q8NCL4 [extracellular] → H+ [Golgi apparatus] + Tn-antigen [Golgi apparatus] + UDP [Golgi apparatus] | several | - | GALNT6 | -
HMR_7436No11: (No11) | pmet_HMR_7436 [Golgi apparatus] + 8.0051e-05 prot_Q10472 [extracellular] → H+ [Golgi apparatus] + Tn-antigen [Golgi apparatus] + UDP [Golgi apparatus] | several | - | GALNT1 | -
HMR_7436No12: (No12) | pmet_HMR_7436 [Golgi apparatus] + 8.0051e-05 prot_Q10471 [extracellular] → H+ [Golgi apparatus] + Tn-antigen [Golgi apparatus] + UDP [Golgi apparatus] | several | - | GALNT2 | -
HMR_7436No13: (No13) | pmet_HMR_7436 [Golgi apparatus] + 8.0051e-05 prot_Q8IUC8 [extracellular] → H+ [Golgi apparatus] + Tn-antigen [Golgi apparatus] + UDP [Golgi apparatus] | several | - | GALNT13 | -
HMR_7436No14: (No14) | pmet_HMR_7436 [Golgi apparatus] + 8.0051e-05 prot_Q96FL9 [extracellular] → H+ [Golgi apparatus] + Tn-antigen [Golgi apparatus] + UDP [Golgi apparatus] | several | - | GALNT14 | -
HMR_7436No15: (No15) | pmet_HMR_7436 [Golgi apparatus] + 8.0051e-05 prot_Q86SR1 [extracellular] → H+ [Golgi apparatus] + Tn-antigen [Golgi apparatus] + UDP [Golgi apparatus] | several | - | GALNT10 | -
HMR_7436No16: (No16) | pmet_HMR_7436 [Golgi apparatus] + 8.0051e-05 prot_Q49A17 [extracellular] → H+ [Golgi apparatus] + Tn-antigen [Golgi apparatus] + UDP [Golgi apparatus] | several | - | GALNTL6 | -
HMR_7436No17: (No17) | pmet_HMR_7436 [Golgi apparatus] + 8.0051e-05 prot_Q8NCW6 [extracellular] → H+ [Golgi apparatus] + Tn-antigen [Golgi apparatus] + UDP [Golgi apparatus] | several | - | GALNT11 | -
HMR_7436No18: (No18) | pmet_HMR_7436 [Golgi apparatus] + 8.0051e-05 prot_Q9HCQ5 [extracellular] → H+ [Golgi apparatus] + Tn-antigen [Golgi apparatus] + UDP [Golgi apparatus] | several | - | GALNT9 | -
HMR_7436No19: (No19) | pmet_HMR_7436 [Golgi apparatus] + 8.0051e-05 prot_Q6IS24 [extracellular] → H+ [Golgi apparatus] + Tn-antigen [Golgi apparatus] + UDP [Golgi apparatus] | several | - | GALNT17 | -
HMR_7436No20: (No20) | pmet_HMR_7436 [Golgi apparatus] + 8.0051e-05 prot_Q8N4A0 [extracellular] → H+ [Golgi apparatus] + Tn-antigen [Golgi apparatus] + UDP [Golgi apparatus] | several | - | GALNT4 | -
arm_GALNTg: Galnac Transferase, Golgi Apparatus (arm) | UDP-N-acetyl-D-galactosamine + Protein-Linked Serine Or Threonine Residue (O-Glycosylation Site) → pmet_GALNTg | Golgi apparatus | - | GALNT7 or GALNT3 or GALNT12 or GALNT8 or GALNT15 or GALNT5 or GALNT6 or GALNT1 or GALNT2 or GALNT13 or GALNT14 or GALNT10 or GALNT11 or GALNT9 or GALNT4 | -
GALNTgNo1: Galnac Transferase, Golgi Apparatus (No1) | 8.0051e-05 prot_Q86SF2 [extracellular] + pmet_GALNTg [Golgi apparatus] → H+ [Golgi apparatus] + Tn-antigen [Golgi apparatus] + UDP [Golgi apparatus] | several | - | GALNT7 | -
GALNTgNo2: Galnac Transferase, Golgi Apparatus (No2) | 8.0051e-05 prot_Q14435 [extracellular] + pmet_GALNTg [Golgi apparatus] → H+ [Golgi apparatus] + Tn-antigen [Golgi apparatus] + UDP [Golgi apparatus] | several | - | GALNT3 | -
GALNTgNo3: Galnac Transferase, Golgi Apparatus (No3) | 8.0051e-05 prot_Q8IXK2 [extracellular] + pmet_GALNTg [Golgi apparatus] → H+ [Golgi apparatus] + Tn-antigen [Golgi apparatus] + UDP [Golgi apparatus] | several | - | GALNT12 | -
GALNTgNo4: Galnac Transferase, Golgi Apparatus (No4) | 8.0051e-05 prot_Q9NY28 [extracellular] + pmet_GALNTg [Golgi apparatus] → H+ [Golgi apparatus] + Tn-antigen [Golgi apparatus] + UDP [Golgi apparatus] | several | - | GALNT8 | -
GALNTgNo5: Galnac Transferase, Golgi Apparatus (No5) | 8.0051e-05 prot_Q8N3T1 [extracellular] + pmet_GALNTg [Golgi apparatus] → H+ [Golgi apparatus] + Tn-antigen [Golgi apparatus] + UDP [Golgi apparatus] | several | - | GALNT15 | -
GALNTgNo6: Galnac Transferase, Golgi Apparatus (No6) | 8.0051e-05 prot_Q7Z7M9 [extracellular] + pmet_GALNTg [Golgi apparatus] → H+ [Golgi apparatus] + Tn-antigen [Golgi apparatus] + UDP [Golgi apparatus] | several | - | GALNT5 | -
GALNTgNo7: Galnac Transferase, Golgi Apparatus (No7) | 8.0051e-05 prot_Q8NCL4 [extracellular] + pmet_GALNTg [Golgi apparatus] → H+ [Golgi apparatus] + Tn-antigen [Golgi apparatus] + UDP [Golgi apparatus] | several | - | GALNT6 | -
GALNTgNo8: Galnac Transferase, Golgi Apparatus (No8) | 8.0051e-05 prot_Q10472 [extracellular] + pmet_GALNTg [Golgi apparatus] → H+ [Golgi apparatus] + Tn-antigen [Golgi apparatus] + UDP [Golgi apparatus] | several | - | GALNT1 | -
GALNTgNo9: Galnac Transferase, Golgi Apparatus (No9) | 8.0051e-05 prot_Q10471 [extracellular] + pmet_GALNTg [Golgi apparatus] → H+ [Golgi apparatus] + Tn-antigen [Golgi apparatus] + UDP [Golgi apparatus] | several | - | GALNT2 | -
GALNTgNo10: Galnac Transferase, Golgi Apparatus (No10) | 8.0051e-05 prot_Q8IUC8 [extracellular] + pmet_GALNTg [Golgi apparatus] → H+ [Golgi apparatus] + Tn-antigen [Golgi apparatus] + UDP [Golgi apparatus] | several | - | GALNT13 | -
GALNTgNo11: Galnac Transferase, Golgi Apparatus (No11) | 8.0051e-05 prot_Q96FL9 [extracellular] + pmet_GALNTg [Golgi apparatus] → H+ [Golgi apparatus] + Tn-antigen [Golgi apparatus] + UDP [Golgi apparatus] | several | - | GALNT14 | -
GALNTgNo12: Galnac Transferase, Golgi Apparatus (No12) | 8.0051e-05 prot_Q86SR1 [extracellular] + pmet_GALNTg [Golgi apparatus] → H+ [Golgi apparatus] + Tn-antigen [Golgi apparatus] + UDP [Golgi apparatus] | several | - | GALNT10 | -
GALNTgNo13: Galnac Transferase, Golgi Apparatus (No13) | 8.0051e-05 prot_Q8NCW6 [extracellular] + pmet_GALNTg [Golgi apparatus] → H+ [Golgi apparatus] + Tn-antigen [Golgi apparatus] + UDP [Golgi apparatus] | several | - | GALNT11 | -
GALNTgNo14: Galnac Transferase, Golgi Apparatus (No14) | 8.0051e-05 prot_Q9HCQ5 [extracellular] + pmet_GALNTg [Golgi apparatus] → H+ [Golgi apparatus] + Tn-antigen [Golgi apparatus] + UDP [Golgi apparatus] | several | - | GALNT9 | -
GALNTgNo15: Galnac Transferase, Golgi Apparatus (No15) | 8.0051e-05 prot_Q8N4A0 [extracellular] + pmet_GALNTg [Golgi apparatus] → H+ [Golgi apparatus] + Tn-antigen [Golgi apparatus] + UDP [Golgi apparatus] | several | - | GALNT4 | -